AGORA2 Bacillus pumilus TUAT1: Reactions with no subsystem
Organism: Bacillus pumilus TUAT1
22 reactions and 33 genes.

- ADP [cytosol] + 4 H+ [extracellular space] + phosphate [cytosol] => ATP [cytosol] + H2O [cytosol] + 3 H+ [cytosol]. ATP synthase (four protons for one ATP) (EC 3.6.3.14), encoded by unknown gene and Bacillus_pumilus_TUAT1__.RAST.CDS.3472 and Bacillus_pumilus_TUAT1__.RAST.CDS.3470 and unknown gene and Bacillus_pumilus_TUAT1__.RAST.CDS.3478 and Bacillus_pumilus_TUAT1__.RAST.CDS.3473 and Bacillus_pumilus_TUAT1__.RAST.CDS.3471 and Bacillus_pumilus_TUAT1__.RAST.CDS.3474 and unknown gene.
- 2 H+ [cytosol] + 0.5 O2 [cytosol] + Ubiquinol-8 [cytosol] => H2O [cytosol] + 2 H+ [extracellular space] + Ubiquinone-8 [cytosol]. cytochrome oxidase bd (ubiquinol-8: 2 protons) (EC 1.10.3.14), encoded by ((Bacillus_pumilus_TUAT1__.RAST.CDS.3667 or Bacillus_pumilus_TUAT1__.RAST.CDS.2868) and (Bacillus_pumilus_TUAT1__.RAST.CDS.2869 or Bacillus_pumilus_TUAT1__.RAST.CDS.3666)) or unknown genes and Bacillus_pumilus_TUAT1__.RAST.CDS.2653) or unknown genes and Bacillus_pumilus_TUAT1__.RAST.CDS.3665 and unknown gene and Bacillus_pumilus_TUAT1__.RAST.CDS.3664).
- 4 H+ [cytosol] + Menaquinol 7 [cytosol] + 0.5 O2 [cytosol] => H2O [cytosol] + 4 H+ [extracellular space] + Menaquinone 7 [cytosol]. menaquinol oxidase (7:2 protons) (EC 1.10.3.12), encoded by Bacillus_pumilus_TUAT1__.RAST.CDS.3609 and Bacillus_pumilus_TUAT1__.RAST.CDS.3611 and Bacillus_pumilus_TUAT1__.RAST.CDS.3610 and Bacillus_pumilus_TUAT1__.RAST.CDS.3608.
- 2 Ferricytochrome c [cytosol] + H+ [cytosol] + Menaquinol 7 [cytosol] <=> 2 Ferrocytochrome C [cytosol] + 3 H+ [extracellular space] + Menaquinone 7 [cytosol]. Cytochrome-c reductase (menaquinol 7: 3 protons) (EC 1.10.2.2), encoded by Bacillus_pumilus_TUAT1__.RAST.CDS.2057 and Bacillus_pumilus_TUAT1__.RAST.CDS.2058 and Bacillus_pumilus_TUAT1__.RAST.CDS.2059.
- 2 Ferrocytochrome C + 2 H+ + 0.5 O2 => 2 Ferricytochrome c + H2O in the cytosol. cytochrome-c oxidase (2 protons) (EC 1.9.3.1), encoded by Bacillus_pumilus_TUAT1__.RAST.CDS.1442 or Bacillus_pumilus_TUAT1__.RAST.CDS.1445 or Bacillus_pumilus_TUAT1__.RAST.CDS.1443 or Bacillus_pumilus_TUAT1__.RAST.CDS.1444.
- 2 Ferrocytochrome C [cytosol] + 6 H+ [cytosol] + 0.5 O2 [cytosol] => 2 Ferricytochrome c [cytosol] + H2O [cytosol] + 4 H+ [extracellular space]. cytochrome-c oxidase (H+/e- = 2) (EC 1.9.3.1), encoded by Bacillus_pumilus_TUAT1__.RAST.CDS.1445 and Bacillus_pumilus_TUAT1__.RAST.CDS.1443 and Bacillus_pumilus_TUAT1__.RAST.CDS.1442 and Bacillus_pumilus_TUAT1__.RAST.CDS.1444.
- Reduced FMN + Isethionic acid + O2 => FMN + glycolaldehyde + H2O + H+ + Sulfite in the cytosol. FMNH2-dependent monooxygenase (EC 1.14.14.5), encoded by Bacillus_pumilus_TUAT1__.RAST.CDS.881.
- Reduced FMN + methanesulfonate + O2 => formaldehyde + FMN + H2O + H+ + Sulfite in the cytosol. FMNH2-dependent monooxygenase (methanesulfonate) (EC 1.14.14.34, 1.14.14.5, 1.14.14.), encoded by Bacillus_pumilus_TUAT1__.RAST.CDS.881.
- ethanesulfonate + Reduced FMN + O2 => Acetaldehyde + FMN + H2O + H+ + Sulfite in the cytosol. FMNH2-dependent monooxygenase (ethanesulfonate), encoded by Bacillus_pumilus_TUAT1__.RAST.CDS.881.
- butanesulfonate + Reduced FMN + O2 => Butanal + FMN + H2O + H+ + Sulfite in the cytosol. FMNH2-dependent monooxygenase (butanesulfonate) (EC 1.14.14.5), encoded by Bacillus_pumilus_TUAT1__.RAST.CDS.881.
- Reduced FMN + hexanesulfonate + O2 => FMN + H2O + H+ + hexanal + Sulfite in the cytosol. FMN-dependent monooxygenase (hexanesulfonate), encoded by Bacillus_pumilus_TUAT1__.RAST.CDS.881.
- Reduced FMN + O2 + sulfoacetate => FMN + glyoxylate + H2O + H+ + Sulfite in the cytosol. FMNH2-dependent monooxygenase (sulfoacetate), encoded by Bacillus_pumilus_TUAT1__.RAST.CDS.881.
- Hydrogen [cytosol] + 2 H+ [cytosol] + Ubiquinone-8 [cytosol] => 2 H+ [extracellular space] + Ubiquinol-8 [cytosol]. hydrogenase (ubiquinone-8: 2 protons) (EC 1.12.99.6), encoded by unknown genes and (Bacillus_pumilus_TUAT1__.RAST.CDS.3667 or Bacillus_pumilus_TUAT1__.RAST.CDS.2868) and unknown genes.
- H+ + NADH + Ubiquinone-8 => NAD+ + Ubiquinol-8 in the cytosol. NADH dehydrogenase (ubiquinone-8 ) (EC 1.6.5.3), encoded by Bacillus_pumilus_TUAT1__.RAST.CDS.3037 or Bacillus_pumilus_TUAT1__.RAST.CDS.2180 or Bacillus_pumilus_TUAT1__.RAST.CDS.3027.
- 2-Demethylmenaquinone 8 + H+ + NADH => 2-Demethylmenaquinol 8 + NAD+ in the cytosol. NADH dehydrogenase (demethylmenaquinone-8 & 0 protons) (EC 1.6.5.3), encoded by Bacillus_pumilus_TUAT1__.RAST.CDS.3037 or Bacillus_pumilus_TUAT1__.RAST.CDS.3027 or Bacillus_pumilus_TUAT1__.RAST.CDS.2180.
- 2 H+ [cytosol] + Nitrate [cytosol] + Ubiquinol-8 [cytosol] => H2O [cytosol] + 2 H+ [extracellular space] + Nitrite [cytosol] + Ubiquinone-8 [cytosol]. Nitrate reductase (Ubiquinol-8) (EC 1.7.99.4), encoded by Bacillus_pumilus_TUAT1__.RAST.CDS.1876 or (Bacillus_pumilus_TUAT1__.RAST.CDS.441 and unknown genes.
- 5 H+ + 3 NADH + Nitrite => 2 H2O + 3 NAD+ + Ammonium in the cytosol. nitrite Reductase (NADH) (EC 1.7.1.15), encoded by Bacillus_pumilus_TUAT1__.RAST.CDS.1874 and Bacillus_pumilus_TUAT1__.RAST.CDS.1876 and (Bacillus_pumilus_TUAT1__.RAST.CDS.1875 or Bacillus_pumilus_TUAT1__.RAST.CDS.1877).
- 5 H+ + 3 NADPH + Nitrite => 2 H2O + 3 NADP+ + Ammonium in the cytosol. Nitrite reductase (NADP) (EC 1.7.1.4), encoded by (Bacillus_pumilus_TUAT1__.RAST.CDS.1877 or Bacillus_pumilus_TUAT1__.RAST.CDS.1875) or Bacillus_pumilus_TUAT1__.RAST.CDS.1874.
- 2 H+ [cytosol] + Menaquinol 8 [cytosol] + 0.5 O2 [cytosol] => H2O [cytosol] + 2 H+ [extracellular space] + Menaquinone 8 [cytosol]. cytochrome oxidase bd (menaquinol-8: 2 protons) (EC 1.10.3.12), encoded by (Bacillus_pumilus_TUAT1__.RAST.CDS.2868 or Bacillus_pumilus_TUAT1__.RAST.CDS.3667) or (Bacillus_pumilus_TUAT1__.RAST.CDS.3666 or Bacillus_pumilus_TUAT1__.RAST.CDS.2869) or Bacillus_pumilus_TUAT1__.RAST.CDS.2653.
- H+ + Menaquinone 8 + NADH => Menaquinol 8 + NAD+ in the cytosol. NADH dehydrogenase (menaquinone-8 & 0 protons) (EC 1.6.5.3), encoded by Bacillus_pumilus_TUAT1__.RAST.CDS.3037 or Bacillus_pumilus_TUAT1__.RAST.CDS.3027 or Bacillus_pumilus_TUAT1__.RAST.CDS.2180.
- 2 H+ [cytosol] + Menaquinol 8 [cytosol] + Nitrate [cytosol] => H2O [cytosol] + 2 H+ [extracellular space] + Menaquinone 8 [cytosol] + Nitrite [cytosol]. Nitrate reductase (Menaquinol-8) (EC 1.7.99.4), encoded by (Bacillus_pumilus_TUAT1__.RAST.CDS.1877 or Bacillus_pumilus_TUAT1__.RAST.CDS.1875) or Bacillus_pumilus_TUAT1__.RAST.CDS.1876.
- 0.0030965 10-Formyltetrahydrofolate + 0.0030965 2-Demethylmenaquinone 8 + 0.0030965 5-Methyltetrahydrofolate + 0.0030965 acyl carrier protein + 0.025011 Peptidoglycan polymer (n subunits) + 0.0030965 Adenosylcobalamin + 0.42793 L-alanine + 0.0030965 S-Adenosyl-L-methionine + 0.2467 L-arginine + 0.20083 L-asparagine + 0.20083 L-aspartate + 40.1102 ATP + 0.0030965 calcium(2+) + 0.0030965 Chloride + 0.010648 cardiolipin (tetraoctadecanoyl, n-C18:0) + 0.010648 cardiolipin (14-methyl-hexadecanoyl, anteiso-C17) + 0.010648 cardiolipin (15-methyl-hexadecanoyl, iso-C17) + 0.0030965 CoA + 0.0030965 Co2+ + 0.084104 CTP + 0.0030965 Cu2+ + 0.076147 L-cysteine + 0.018771 dATP + 0.013273 dCTP + 0.013273 dGTP + DNA replication + 0.018771 dTTP + 0.0030965 FAD + 0.0030965 Fe2+ + 0.0030965 Fe3+ + 0.21909 L-glutamine + 0.21909 L-glutamate + 0.50987 Glycine + 0.001806 glycerol teichoic acid (n=45), linked, unsubstituted + 0.001806 glycerol teichoic acid (n=45), linked, D-ala substituted + 0.001806 glycerol teichoic acid (n=45), linked, glucose substituted + 0.0030965 Reduced glutathione + 0.13541 GTP + 35.5403 H2O + 0.079264 L-histidine + 0.2418 L-isoleucine + 0.0030965 potassium + 0.37539 L-leucine + 0.28544 L-lysine + 0.1278 L-methionine + 0.0030965 magnesium + 0.0030965 Mn2+ + 0.0030965 Menaquinone 8 + 0.0030965 NAD+ + 0.0030965 NADP+ + 0.010648 phosphatidylethanolamine (dioctadecanoyl, n-C18:0) + 0.010648 Phosphatidylethanolamine (14-methyl-hexadecanoyl, anteiso-C17) + 0.010648 Phosphatidylethanolamine (15-methyl-hexadecanoyl, iso-C17) + 0.010648 Phosphatidylglycerol (dioctadecanoyl, n-C18:0) + 0.010648 Phosphatidylglycerol (14-methyl-hexadecanoyl, anteiso-C17) + 0.010648 Phosphatidylglycerol (15-methyl-hexadecanoyl, iso-C17) + 0.15452 L-phenylalanine + 0.0030965 Protoheme + 0.18435 L-proline + Protein biosynthesis + 0.0030965 Putrescine + 0.0030965 Pyridoxal 5-phosphate + 0.0030965 Ubiquinone-8 + 0.0030965 Riboflavin + RNA transcription + 0.17946 L-serine + 0.0030965 Siroheme + 0.0030965 sulfate + 0.0030965 Spermidine + 0.001885 minor teichoic acid (acetylgalactosamine glucose phosphate, n=30) + 0.001806 teichuronic acid (GlcA + GalNac, 45 repeating unit) + 0.0030965 5,6,7,8-Tetrahydrofolate + 0.0030965 Thiamine diphosphate + 0.21107 L-threonine + 0.047202 L-tryptophan + 0.12068 L-tyrosine + 0.025011 Undecaprenyl diphosphate + 0.001806 UDP-D-glucuronate + 0.090832 UTP + 0.35223 L-valine + 0.0030965 Zinc => 0.025011 Peptidoglycan polymer (n-1 subunits) + 40 ADP + 0.0030965 apoprotein + Produced biomass + 0.0030965 Cobinamide + 0.0030965 5,6-Dimethylbenzimidazole + 40 H+ + 39.9969 phosphate + 0.48461 Diphosphate in the cytosol. bio1, no gene assigned.